# Metabolic pathways - Tuber melanosporum (part 3 of 9)
KEGG pathway tml01100
Organism: Tuber melanosporum (Eukaryotes > Fungi > Ascomycetes > Pezizomycetes)
The steps and any description are KEGG's general ones. This genome's genes are matched to them by orthology.

Proline biosynthesis, glutamate => proline (module M00015, complete in this genome):
4) (S)-1-Pyrroline-5-carboxylate <=> L-Proline. L-Proline + NADP+ <=> (S)-1-Pyrroline-5-carboxylate + NADPH + H+ (R01251, EC 1.5.1.2). Catalysed by pyrroline-5-carboxylate reductase: GSTUM_00006277001.

Acylglycerol degradation (module M00098, complete in this genome):
1) Triacylglycerol <=> 1,2-Diacyl-sn-glycerol. Triacylglycerol + H2O <=> 1,2-Diacyl-sn-glycerol + Fatty acid (R02250, EC 3.1.1.3). Catalysed by triacylglycerol lipase: GSTUM_00001649001; TAG lipase / steryl ester hydrolase / phospholipase A2 / LPA acyltransferase: GSTUM_00008945001; TAG lipase / lysophosphatidylethanolamine acyltransferase: GSTUM_00008251001; lipase ATG15: GSTUM_00010596001.
2) 1,2-Diacyl-sn-glycerol <=> 1-Acylglycerol. 1,2-Diacyl-sn-glycerol + H2O <=> 1-Acylglycerol + Fatty acid (R02687, EC 3.1.1.3). Catalysed by triacylglycerol lipase: GSTUM_00001649001; TAG lipase / steryl ester hydrolase / phospholipase A2 / LPA acyltransferase: GSTUM_00008945001; TAG lipase / lysophosphatidylethanolamine acyltransferase: GSTUM_00008251001; lipase ATG15: GSTUM_00010596001.
3) 1-Acylglycerol <=> Glycerol. 1-Acylglycerol + H2O <=> Glycerol + Fatty acid (R01351, EC 3.1.1.23). Catalysed by acylglycerol lipase: GSTUM_00009734001; acylglycerol lipase: GSTUM_00005153001.

UDP-Glc biosynthesis, Glc => UDP-Glc (module M00549, complete in this genome):
1) alpha-D-Glucose <=> alpha-D-Glucose 6-phosphate. Reaction R01786 (GSTUM_00006856001), as in step 1 of module M00001.
2) alpha-D-Glucose 6-phosphate <=> D-Glucose 1-phosphate. D-Glucose 1-phosphate <=> alpha-D-Glucose 6-phosphate (R00959, EC 5.4.2.2). Catalysed by phosphoglucomutase: GSTUM_00001433001, GSTUM_00007514001.
3) D-Glucose 1-phosphate <=> UDP-glucose. UTP + D-Glucose 1-phosphate <=> Diphosphate + UDP-glucose (R00289, EC 2.7.7.9). Catalysed by UTP--glucose-1-phosphate uridylyltransferase: GSTUM_00000195001.

Phosphatidylcholine (PC) biosynthesis, PE => PC (module M00091, complete in this genome):
1) Phosphatidylethanolamine <=> Phosphatidyl-N-methylethanolamine. S-Adenosyl-L-methionine + Phosphatidylethanolamine <=> S-Adenosyl-L-homocysteine + Phosphatidyl-N-methylethanolamine (R02056, EC 2.1.1.17). Catalysed by phosphatidylethanolamine/phosphatidyl-N-methylethanolamine N-methyltransferase: GSTUM_00003480001; phosphatidylethanolamine N-methyltransferase: GSTUM_00006032001, GSTUM_00010045001.
2) Phosphatidyl-N-methylethanolamine <=> Phosphatidyl-N-dimethylethanolamine. S-Adenosyl-L-methionine + Phosphatidyl-N-methylethanolamine <=> S-Adenosyl-L-homocysteine + Phosphatidyl-N-dimethylethanolamine (R03424, EC 2.1.1.71). Catalysed by phosphatidylethanolamine/phosphatidyl-N-methylethanolamine N-methyltransferase: GSTUM_00003480001.
3) Phosphatidyl-N-dimethylethanolamine <=> Phosphatidylcholine. S-Adenosyl-L-methionine + Phosphatidyl-N-dimethylethanolamine <=> S-Adenosyl-L-homocysteine + Phosphatidylcholine (R01320, EC 2.1.1.71). Catalysed by phosphatidylethanolamine/phosphatidyl-N-methylethanolamine N-methyltransferase: GSTUM_00003480001.

Phosphatidylethanolamine (PE) biosynthesis, ethanolamine => PE (module M00092, complete in this genome):
1) Ethanolamine <=> Ethanolamine phosphate. ATP + Ethanolamine <=> ADP + Ethanolamine phosphate (R01468, EC 2.7.1.82). Catalysed by ethanolamine kinase: GSTUM_00007959001.
2) Ethanolamine phosphate <=> CDP-ethanolamine. CTP + Ethanolamine phosphate <=> Diphosphate + CDP-ethanolamine (R02038, EC 2.7.7.14). Catalysed by ethanolamine-phosphate cytidylyltransferase: GSTUM_00000984001.
3) CDP-ethanolamine <=> Phosphatidylethanolamine. CDP-ethanolamine + 1,2-Diacyl-sn-glycerol <=> CMP + Phosphatidylethanolamine (R02057, EC 2.7.8.1). Catalysed by ethanolaminephosphotransferase: GSTUM_00002738001, GSTUM_00008863001.

Phosphatidylethanolamine (PE) biosynthesis, PA => PS => PE (module M00093, complete in this genome):
1) Phosphatidate <=> CDP-diacylglycerol. CTP + Phosphatidate <=> Diphosphate + CDP-diacylglycerol (R01799, EC 2.7.7.41). Catalysed by phosphatidate cytidylyltransferase: GSTUM_00001965001.
2) CDP-diacylglycerol <=> Phosphatidylserine. CDP-diacylglycerol + L-Serine <=> CMP + Phosphatidylserine (R01800, EC 2.7.8.8). Catalysed by CDP-diacylglycerol---serine O-phosphatidyltransferase: GSTUM_00006227001.
3) Phosphatidylserine <=> Phosphatidylethanolamine. Phosphatidylserine <=> Phosphatidylethanolamine + CO2 (R02055, EC 4.1.1.65). Catalysed by phosphatidylserine decarboxylase: GSTUM_00001836001, GSTUM_00010122001, GSTUM_00011053001.

Arginine biosynthesis, ornithine => arginine (module M00844, complete in this genome):
1) Carbamoyl phosphate + L-Ornithine <=> L-Citrulline. Carbamoyl phosphate + L-Ornithine <=> Orthophosphate + L-Citrulline (R01398, EC 2.1.3.3). Catalysed by ornithine carbamoyltransferase: GSTUM_00003888001.
2) L-Citrulline + L-Aspartate <=> N-(L-Arginino)succinate. ATP + L-Citrulline + L-Aspartate <=> AMP + Diphosphate + N-(L-Arginino)succinate (R01954, EC 6.3.4.5). Catalysed by argininosuccinate synthase: GSTUM_00003467001.
3) N-(L-Arginino)succinate <=> L-Arginine + Fumarate. N-(L-Arginino)succinate <=> Fumarate + L-Arginine (R01086, EC 4.3.2.1). Catalysed by argininosuccinate lyase: GSTUM_00006295001.

Glycogen biosynthesis, glucose-1P => glycogen/starch (module M00854, complete in this genome):
1) D-Glucose 1-phosphate <=> UDP-glucose. Reaction R00289 (GSTUM_00000195001), as in step 3 of module M00549.
2) UDP-glucose <=> Amylose. UDP-glucose + Amylose <=> UDP + Amylose (R00292, EC 2.4.1.11). Catalysed by glycogen synthase: GSTUM_00003828001; glycogenin: GSTUM_00005701001.
3) From the substrate of step 1: D-Glucose 1-phosphate <=> ADP-glucose. Reaction R00948. No gene is listed for this step.
4) ADP-glucose <=> Amylose. Reaction R02421. No gene is listed for this step.
5) Amylose <=> Starch (R02110, EC 2.4.1.18). Catalysed by 1,4-alpha-glucan branching enzyme: GSTUM_00006246001.

GDP-Man biosynthesis, Man => GDP-Man (module M01015, complete in this genome):
1) D-Mannose <=> D-Mannose 6-phosphate. ATP + D-Mannose <=> ADP + D-Mannose 6-phosphate (R01326, EC 2.7.1.1). Catalysed by hexokinase: GSTUM_00006856001.
2) D-Mannose 6-phosphate <=> D-Mannose 1-phosphate (R01818, EC 5.4.2.8). Catalysed by phosphomannomutase: GSTUM_00009989001.
3) D-Mannose 1-phosphate <=> GDP-mannose. GTP + D-Mannose 1-phosphate <=> Diphosphate + GDP-mannose (R00885, EC 2.7.7.13). Catalysed by mannose-1-phosphate guanylyltransferase: GSTUM_00000129001, GSTUM_00008894001, GSTUM_00008935001.

Polyamine biosynthesis, arginine => ornithine => putrescine (module M00134, complete in this genome):
1) L-Arginine <=> L-Ornithine. L-Arginine + H2O <=> L-Ornithine + Urea (R00551, EC 3.5.3.1). Catalysed by arginase: GSTUM_00003192001.
2) L-Ornithine <=> Putrescine. L-Ornithine <=> Putrescine + CO2 (R00670, EC 4.1.1.17). Catalysed by ornithine decarboxylase: GSTUM_00011982001.

Glutathione biosynthesis, glutamate => glutathione (module M00118, complete in this genome):
1) L-Glutamate <=> gamma-L-Glutamyl-L-cysteine. ATP + L-Glutamate + L-Cysteine <=> ADP + Orthophosphate + gamma-L-Glutamyl-L-cysteine (R00894, EC 6.3.2.2). Catalysed by glutamate---cysteine ligase catalytic subunit: GSTUM_00005466001; glutamate---cysteine ligase regulatory subunit: GSTUM_00007611001.
2) gamma-L-Glutamyl-L-cysteine <=> Glutathione. ATP + gamma-L-Glutamyl-L-cysteine + Glycine <=> ADP + Orthophosphate + Glutathione (R00497, EC 6.3.2.3). Catalysed by glutathione synthase: GSTUM_00006508001.

Glycogen degradation, glycogen => glucose-6P (module M00855, complete in this genome):
1) Starch <=> D-Glucose 1-phosphate. Starch + Orthophosphate <=> Amylose + D-Glucose 1-phosphate (R02111, EC 2.4.1.1). Catalysed by glycogen phosphorylase: GSTUM_00005850001; glycogen debranching enzyme: GSTUM_00004119001.
2) D-Glucose 1-phosphate <=> D-Glucose 6-phosphate (R08639, EC 5.4.2.2). Catalysed by phosphoglucomutase: GSTUM_00001433001, GSTUM_00007514001.

Lipoic acid biosynthesis, eukaryotes, octanoyl-ACP => dihydrolipoyl-H (module M00882, complete in this genome):
1) Octanoyl-[acp] <=> [Glycine cleavage system H]-N6-octanoyl-L-lysine. Octanoyl-[acp] + Glycine cleavage system H <=> [Glycine cleavage system H]-N6-octanoyl-L-lysine + Acyl-carrier protein (R12428, EC 2.3.1.181). Catalysed by lipoyl(octanoyl) transferase 2: GSTUM_00000727001.
2) [Glycine cleavage system H]-N6-octanoyl-L-lysine <=> Dihydrolipoylprotein. [Glycine cleavage system H]-N6-octanoyl-L-lysine + [Fe-S] cluster scaffold protein carrying a [4Fe-4S]2+ cluster + 2 S-Adenosyl-L-methionine + 2 Reduced [2Fe-2S] ferredoxin + 8 H+ <=> Dihydrolipoylprotein + [Fe-S] cluster scaffold protein + 2 Hydrogen sulfide + 4 Fe2+ + 2 L-Methionine + 2 5'-Deoxyadenosine + 2 Oxidized [2Fe-2S] ferredoxin (R12424, EC 2.8.1.8). Catalysed by lipoyl synthase: GSTUM_00002750001.

Ferricrocin biosynthesis, ornithine => ferricrocin (module M01070, complete in this genome):
1) L-Ornithine <=> N5-Hydroxy-L-ornithine. L-Ornithine + NADPH + H+ + Oxygen <=> N5-Hydroxy-L-ornithine + NADP+ + H2O (R10789, EC 1.14.13.195, 1.14.13.196). Catalysed by L-ornithine N5-monooxygenase: GSTUM_00002493001.
2) N5-Hydroxy-L-ornithine <=> N5-Acetyl-N5-hydroxy-L-ornithine. N5-Hydroxy-L-ornithine + Acetyl-CoA <=> N5-Acetyl-N5-hydroxy-L-ornithine + CoA (R13749, EC 2.3.1.-). Catalysed by N5-hydroxyornithine acetyltransferase: GSTUM_00011583001.
3) N5-Acetyl-N5-hydroxy-L-ornithine <=> Ferricrocin. 3 N5-Acetyl-N5-hydroxy-L-ornithine + 2 Glycine + L-Serine <=> Ferricrocin (R13750). Catalysed by ferricrocin synthase: GSTUM_00002496001.

beta-Oxidation (module M00087, partly present):
1) Palmitoyl-CoA <=> trans-Hexadec-2-enoyl-CoA. Palmitoyl-CoA + FAD <=> trans-Hexadec-2-enoyl-CoA + FADH2 (R01279, EC 1.3.3.6, 1.3.8.7). Catalysed by acyl-CoA oxidase: GSTUM_00008291001; acyl-CoA dehydrogenase: GSTUM_00001952001, GSTUM_00008282001.
2) trans-Hexadec-2-enoyl-CoA <=> (S)-3-Hydroxyhexadecanoyl-CoA. (S)-3-Hydroxyhexadecanoyl-CoA <=> trans-Hexadec-2-enoyl-CoA + H2O (R04738, EC 4.2.1.17). Catalysed by enoyl-CoA hydratase: GSTUM_00004475001.
3) (S)-3-Hydroxyhexadecanoyl-CoA <=> 3-Oxopalmitoyl-CoA. Reaction R04737. No gene is listed for this step.
4) 3-Oxopalmitoyl-CoA <=> Tetradecanoyl-CoA + Acetyl-CoA. Tetradecanoyl-CoA + Acetyl-CoA <=> CoA + 3-Oxopalmitoyl-CoA (R03991, EC 2.3.1.16). Catalysed by acetyl-CoA acyltransferase 1: GSTUM_00006110001, GSTUM_00011577001.
5) Tetradecanoyl-CoA <=> trans-Tetradec-2-enoyl-CoA. Tetradecanoyl-CoA + FAD <=> trans-Tetradec-2-enoyl-CoA + FADH2 (R03990, EC 1.3.3.6, 1.3.8.7). Catalysed by acyl-CoA oxidase: GSTUM_00008291001; acyl-CoA dehydrogenase: GSTUM_00001952001, GSTUM_00008282001.
6) trans-Tetradec-2-enoyl-CoA <=> (S)-3-Hydroxytetradecanoyl-CoA. (S)-3-Hydroxytetradecanoyl-CoA <=> trans-Tetradec-2-enoyl-CoA + H2O (R04740, EC 4.2.1.17). Catalysed by enoyl-CoA hydratase: GSTUM_00004475001.
7) (S)-3-Hydroxytetradecanoyl-CoA <=> 3-Oxotetradecanoyl-CoA. Reaction R04739. No gene is listed for this step.
8) 3-Oxotetradecanoyl-CoA <=> Lauroyl-CoA + Acetyl-CoA. Lauroyl-CoA + Acetyl-CoA <=> CoA + 3-Oxotetradecanoyl-CoA (R03858, EC 2.3.1.16). Catalysed by acetyl-CoA acyltransferase 1: GSTUM_00006110001, GSTUM_00011577001.
9) Lauroyl-CoA <=> 2-trans-Dodecenoyl-CoA. Lauroyl-CoA + FAD <=> 2-trans-Dodecenoyl-CoA + FADH2 (R03857, EC 1.3.3.6, 1.3.8.7). Catalysed by acyl-CoA oxidase: GSTUM_00008291001; acyl-CoA dehydrogenase: GSTUM_00001952001, GSTUM_00008282001.
10) 2-trans-Dodecenoyl-CoA <=> (S)-3-Hydroxydodecanoyl-CoA. (S)-3-Hydroxydodecanoyl-CoA <=> 2-trans-Dodecenoyl-CoA + H2O (R04170, EC 4.2.1.17). Catalysed by enoyl-CoA hydratase: GSTUM_00004475001.
11) (S)-3-Hydroxydodecanoyl-CoA <=> 3-Oxododecanoyl-CoA. Reaction R04741. No gene is listed for this step.
12) 3-Oxododecanoyl-CoA <=> Decanoyl-CoA + Acetyl-CoA. Decanoyl-CoA + Acetyl-CoA <=> CoA + 3-Oxododecanoyl-CoA (R04742, EC 2.3.1.16). Catalysed by acetyl-CoA acyltransferase 1: GSTUM_00006110001, GSTUM_00011577001.
13) Decanoyl-CoA <=> trans-Dec-2-enoyl-CoA. Decanoyl-CoA + FAD <=> trans-Dec-2-enoyl-CoA + FADH2 (R04754, EC 1.3.3.6, 1.3.8.7). Catalysed by acyl-CoA oxidase: GSTUM_00008291001; acyl-CoA dehydrogenase: GSTUM_00001952001, GSTUM_00008282001.
14) trans-Dec-2-enoyl-CoA <=> (S)-Hydroxydecanoyl-CoA. (S)-Hydroxydecanoyl-CoA <=> trans-Dec-2-enoyl-CoA + H2O (R04744, EC 4.2.1.17). Catalysed by enoyl-CoA hydratase: GSTUM_00004475001.
15) (S)-Hydroxydecanoyl-CoA <=> 3-Oxodecanoyl-CoA. Reaction R04743. No gene is listed for this step.
16) 3-Oxodecanoyl-CoA <=> Octanoyl-CoA + Acetyl-CoA. Octanoyl-CoA + Acetyl-CoA <=> CoA + 3-Oxodecanoyl-CoA (R03778, EC 2.3.1.16). Catalysed by acetyl-CoA acyltransferase 1: GSTUM_00006110001, GSTUM_00011577001.
17) Octanoyl-CoA <=> trans-Oct-2-enoyl-CoA. Octanoyl-CoA + FAD <=> trans-Oct-2-enoyl-CoA + FADH2 (R03777, EC 1.3.3.6, 1.3.8.7). Catalysed by acyl-CoA oxidase: GSTUM_00008291001; acyl-CoA dehydrogenase: GSTUM_00001952001, GSTUM_00008282001.
18) trans-Oct-2-enoyl-CoA <=> (S)-3-Hydroxyoctanoyl-CoA. (S)-3-Hydroxyoctanoyl-CoA <=> trans-Oct-2-enoyl-CoA + H2O (R04746, EC 4.2.1.17). Catalysed by enoyl-CoA hydratase: GSTUM_00004475001.
19) (S)-3-Hydroxyoctanoyl-CoA <=> 3-Oxooctanoyl-CoA. Reaction R04745. No gene is listed for this step.
20) 3-Oxooctanoyl-CoA <=> Hexanoyl-CoA + Acetyl-CoA. Hexanoyl-CoA + Acetyl-CoA <=> CoA + 3-Oxooctanoyl-CoA (R04747, EC 2.3.1.16). Catalysed by acetyl-CoA acyltransferase 1: GSTUM_00006110001, GSTUM_00011577001.
21) Hexanoyl-CoA <=> trans-Hex-2-enoyl-CoA. Hexanoyl-CoA + FAD <=> trans-Hex-2-enoyl-CoA + FADH2 (R04751, EC 1.3.3.6, 1.3.8.5, 1.3.8.7). Catalysed by acyl-CoA oxidase: GSTUM_00008291001; acyl-CoA dehydrogenase: GSTUM_00001952001, GSTUM_00008282001; short-chain 2-methylacyl-CoA dehydrogenase: GSTUM_00006562001.
22) trans-Hex-2-enoyl-CoA <=> (S)-Hydroxyhexanoyl-CoA. (S)-Hydroxyhexanoyl-CoA <=> trans-Hex-2-enoyl-CoA + H2O (R04749, EC 4.2.1.17). Catalysed by enoyl-CoA hydratase: GSTUM_00004475001.
23) (S)-Hydroxyhexanoyl-CoA <=> 3-Oxohexanoyl-CoA. Reaction R04748. No gene is listed for this step.
24) 3-Oxohexanoyl-CoA <=> Butanoyl-CoA + Acetyl-CoA. Acetyl-CoA + Butanoyl-CoA <=> CoA + 3-Oxohexanoyl-CoA (R01177, EC 2.3.1.16, 2.3.1.9). Catalysed by acetyl-CoA C-acetyltransferase: GSTUM_00003447001, GSTUM_00006667001; acetyl-CoA acyltransferase 1: GSTUM_00006110001, GSTUM_00011577001.
25) Butanoyl-CoA <=> Crotonoyl-CoA. Butanoyl-CoA + FAD <=> FADH2 + Crotonoyl-CoA (R01175, EC 1.3.3.6, 1.3.8.7). Catalysed by acyl-CoA oxidase: GSTUM_00008291001; acyl-CoA dehydrogenase: GSTUM_00001952001, GSTUM_00008282001; short-chain 2-methylacyl-CoA dehydrogenase: GSTUM_00006562001.
26) Crotonoyl-CoA <=> (S)-3-Hydroxybutanoyl-CoA. (S)-3-Hydroxybutanoyl-CoA <=> Crotonoyl-CoA + H2O (R03026, EC 4.2.1.17). Catalysed by enoyl-CoA hydratase: GSTUM_00004475001.
27) (S)-3-Hydroxybutanoyl-CoA <=> Acetoacetyl-CoA. Reaction R01975. No gene is listed for this step.
28) Acetoacetyl-CoA <=> Acetyl-CoA. 2 Acetyl-CoA <=> CoA + Acetoacetyl-CoA (R00238, EC 2.3.1.16, 2.3.1.9). Catalysed by acetyl-CoA C-acetyltransferase: GSTUM_00003447001, GSTUM_00006667001; acetyl-CoA acyltransferase 1: GSTUM_00006110001, GSTUM_00011577001.

Cholesterol biosynthesis, FPP => cholesterol (module M00101, partly present):
1) trans,trans-Farnesyl diphosphate <=> Presqualene diphosphate. Reaction R00702 (GSTUM_00004443001), as in step 1 of module M00102.
2) Presqualene diphosphate <=> Squalene. Reaction R02872 (GSTUM_00004443001), as in step 2 of module M00102.
3) Squalene <=> (S)-2,3-Epoxysqualene. Reaction R02874 (GSTUM_00004857001), as in step 3 of module M00102.
4) (S)-2,3-Epoxysqualene <=> Lanosterol. Reaction R03199 (GSTUM_00011699001), as in step 4 of module M00102.
5) Lanosterol <=> 4,4-Dimethyl-5alpha-cholesta-8,14,24-trien-3beta-ol. Reaction R05640 (GSTUM_00011943001), as in step 5 of module M00102.
6) 4,4-Dimethyl-5alpha-cholesta-8,14,24-trien-3beta-ol <=> 14-Demethyllanosterol. Reaction R05639 (GSTUM_00005658001), as in step 6 of module M00102.
7) 14-Demethyllanosterol <=> 4alpha-Methylzymosterol-4-carboxylate. Reaction R07509 (GSTUM_00002933001), as in step 7 of module M00102.
8) 4alpha-Methylzymosterol-4-carboxylate <=> 3-Keto-4-methylzymosterol. Reaction R07494 (GSTUM_00005894001), as in step 8 of module M00102.
9) 3-Keto-4-methylzymosterol <=> 4alpha-Methylzymosterol. Reaction R07495 (GSTUM_00003619001), as in step 9 of module M00102.
10) 4alpha-Methylzymosterol <=> 4alpha-Carboxy-5alpha-cholesta-8,24-dien-3beta-ol. Reaction R12403 (GSTUM_00002933001), as in step 10 of module M00102.
11) 4alpha-Carboxy-5alpha-cholesta-8,24-dien-3beta-ol <=> Zymosterone. Reaction R12404 (GSTUM_00005894001), as in step 11 of module M00102.
12) Zymosterone <=> Zymosterol. Reaction R12405 (GSTUM_00003619001), as in step 12 of module M00102.
13) Zymosterol <=> 5alpha-Cholest-8-en-3beta-ol. Reaction R07498. No gene is listed for this step.
14) 5alpha-Cholest-8-en-3beta-ol <=> Lathosterol. Reaction R03353. No gene is listed for this step.
15) Lathosterol <=> 7-Dehydrocholesterol. Lathosterol + 2 Ferrocytochrome b5 + Oxygen + 2 H+ <=> 7-Dehydrocholesterol + 2 Ferricytochrome b5 + 2 H2O (R07215, EC 1.14.19.20). Catalysed by Delta7-sterol 5-desaturase: GSTUM_00007875001.
16) 7-Dehydrocholesterol <=> Cholesterol. Cholesterol + NAD+ <=> 7-Dehydrocholesterol + NADH + H+ (R01451, EC 1.3.1.21). Catalysed by 7-dehydrocholesterol reductase: GSTUM_00003588001. Alternatively: Cholesterol + NADP+ <=> 7-Dehydrocholesterol + NADPH + H+ (R01456, EC 1.3.1.21). Catalysed by 7-dehydrocholesterol reductase: GSTUM_00003588001.

N-glycan precursor biosynthesis (module M00055, partly present):
1) Dolichyl phosphate <=> N-Acetyl-D-glucosaminyldiphosphodolichol. UDP-N-acetyl-alpha-D-glucosamine + Dolichyl phosphate <=> UMP + N-Acetyl-D-glucosaminyldiphosphodolichol (R05969, EC 2.7.8.15). Catalysed by UDP-N-acetylglucosamine--dolichyl-phosphate N-acetylglucosaminephosphotransferase: GSTUM_00010445001.
2) N-Acetyl-D-glucosaminyldiphosphodolichol <=> N,N'-Chitobiosyldiphosphodolichol. UDP-N-acetyl-D-glucosamine + N-Acetyl-D-glucosaminyldiphosphodolichol <=> UDP + N,N'-Chitobiosyldiphosphodolichol (R05970, EC 2.4.1.141). Catalysed by beta-1,4-N-acetylglucosaminyltransferase: GSTUM_00009030001; beta-1,4-N-acetylglucosaminyltransferase: GSTUM_00011693001.
3) N,N'-Chitobiosyldiphosphodolichol <=> (GlcNAc)2 (Man)1 (PP-Dol)1. GDP-D-mannose + N,N'-Chitobiosyldiphosphodolichol <=> GDP + G00003 (R05972, EC 2.4.1.142). Catalysed by beta-1,4-mannosyltransferase: GSTUM_00011329001.
4) (GlcNAc)2 (Man)1 (PP-Dol)1 <=> (GlcNAc)2 (Man)2 (PP-Dol)1. GDP-D-mannose + G00003 <=> GDP + G00004 (R05973, EC 2.4.1.132). Catalysed by alpha-1,3/alpha-1,6-mannosyltransferase: GSTUM_00001241001.
5) (GlcNAc)2 (Man)2 (PP-Dol)1 <=> (GlcNAc)2 (Man)3 (PP-Dol)1. GDP-D-mannose + G00004 <=> GDP + G00005 (R06238, EC 2.4.1.257). Catalysed by alpha-1,3/alpha-1,6-mannosyltransferase: GSTUM_00001241001.
6) (GlcNAc)2 (Man)3 (PP-Dol)1 <=> (GlcNAc)2 (Man)4 (PP-Dol)1. G00005 + GDP-D-mannose <=> G10526 + GDP (R06127, EC 2.4.1.131). Catalysed by alpha-1,2-mannosyltransferase: GSTUM_00003184001.
7) (GlcNAc)2 (Man)4 (PP-Dol)1 <=> (GlcNAc)2 (Man)5 (PP-Dol)1. G10526 + GDP-D-mannose <=> G00006 + GDP (R06128, EC 2.4.1.131). Catalysed by alpha-1,2-mannosyltransferase: GSTUM_00003184001.
8) (GlcNAc)2 (Man)5 (PP-Dol)1 <=> (GlcNAc)2 (Man)6 (PP-Dol)1. Dolichyl phosphate D-mannose + G00006 <=> Dolichyl phosphate + G10595 (R06258, EC 2.4.1.258). Catalysed by alpha-1,3-mannosyltransferase: GSTUM_00001398001.
9) (GlcNAc)2 (Man)6 (PP-Dol)1 <=> (GlcNAc)2 (Man)7 (PP-Dol)1. Dolichyl phosphate D-mannose + G10595 <=> Dolichyl phosphate + G10596 (R06259, EC 2.4.1.259). Catalysed by alpha-1,2-mannosyltransferase: GSTUM_00006689001.
10) (GlcNAc)2 (Man)7 (PP-Dol)1 <=> (GlcNAc)2 (Man)8 (PP-Dol)1. Reaction R06260. No gene is listed for this step.
11) (GlcNAc)2 (Man)8 (PP-Dol)1 <=> (GlcNAc)2 (Man)9 (PP-Dol)1. Dolichyl phosphate D-mannose + G10597 <=> Dolichyl phosphate + G00007 (R06261, EC 2.4.1.261). Catalysed by alpha-1,2-mannosyltransferase: GSTUM_00006689001.
12) From the substrate of step 1: Dolichyl phosphate <=> Dolichyl beta-D-glucosyl phosphate. UDP-glucose + Dolichyl phosphate <=> UDP + Dolichyl beta-D-glucosyl phosphate (R01005, EC 2.4.1.117). Catalysed by dolichyl-phosphate beta-glucosyltransferase: GSTUM_00004894001.
13) Dolichyl beta-D-glucosyl phosphate + (GlcNAc)2 (Man)9 (PP-Dol)1 <=> (Glc)1 (GlcNAc)2 (Man)9 (PP-Dol)1. Dolichyl D-glucosyl phosphate + G00007 <=> Dolichyl phosphate + G10598 (R06262, EC 2.4.1.267). Catalysed by alpha-1,3-glucosyltransferase: GSTUM_00001621001.
14) (Glc)1 (GlcNAc)2 (Man)9 (PP-Dol)1 <=> (Glc)2 (GlcNAc)2 (Man)9 (PP-Dol)1. Dolichyl D-glucosyl phosphate + G10598 <=> Dolichyl phosphate + G10599 (R06263, EC 2.4.1.265). Catalysed by alpha-1,3-glucosyltransferase: GSTUM_00009264001.
15) (Glc)2 (GlcNAc)2 (Man)9 (PP-Dol)1 <=> (Glc)3 (GlcNAc)2 (Man)9 (PP-Dol)1. Dolichyl D-glucosyl phosphate + G10599 <=> Dolichyl phosphate + G00008 (R06264, EC 2.4.1.256). Catalysed by alpha-1,2-glucosyltransferase: GSTUM_00010811001.

Tetrahydrofolate biosynthesis, GTP => THF (module M00126, partly present):
1) GTP <=> Formamidopyrimidine nucleoside triphosphate. GTP + H2O <=> Formamidopyrimidine nucleoside triphosphate (R00428, EC 3.5.4.16). Catalysed by GTP cyclohydrolase IA: GSTUM_00001086001, GSTUM_00006340001.
2) Formamidopyrimidine nucleoside triphosphate <=> 2,5-Diaminopyrimidine nucleoside triphosphate. Formamidopyrimidine nucleoside triphosphate + H2O <=> 2,5-Diaminopyrimidine nucleoside triphosphate + Formate (R05046, EC 3.5.4.16). Catalysed by GTP cyclohydrolase IA: GSTUM_00001086001, GSTUM_00006340001.
3) 2,5-Diaminopyrimidine nucleoside triphosphate <=> 2,5-Diamino-6-(5'-triphosphoryl-3',4'-trihydroxy-2'-oxopentyl)-amino-4-oxopyrimidine (R05048, EC 3.5.4.16). Catalysed by GTP cyclohydrolase IA: GSTUM_00001086001, GSTUM_00006340001.
4) 2,5-Diamino-6-(5'-triphosphoryl-3',4'-trihydroxy-2'-oxopentyl)-amino-4-oxopyrimidine <=> 7,8-Dihydroneopterin 3'-triphosphate. 7,8-Dihydroneopterin 3'-triphosphate + H2O <=> 2,5-Diamino-6-(5'-triphosphoryl-3',4'-trihydroxy-2'-oxopentyl)-amino-4-oxopyrimidine (R04639, EC 3.5.4.16). Catalysed by GTP cyclohydrolase IA: GSTUM_00001086001, GSTUM_00006340001.
5) 7,8-Dihydroneopterin 3'-triphosphate <=> Dihydroneopterin phosphate. Reaction R04638. No gene is listed for this step.
6) Dihydroneopterin phosphate <=> 7,8-Dihydroneopterin. Reaction R04621. No gene is listed for this step.
  Alternative to steps 5-6: 7,8-Dihydroneopterin 3'-triphosphate <=> 7,8-Dihydroneopterin. 7,8-Dihydroneopterin 3'-triphosphate + 3 H2O <=> 7,8-Dihydroneopterin + 3 Orthophosphate (R04620, EC 3.1.3.1). Catalysed by alkaline phosphatase: GSTUM_00000323001, GSTUM_00004737001; alkaline phosphatase D: GSTUM_00000660001.
7) 7,8-Dihydroneopterin <=> 6-(Hydroxymethyl)-7,8-dihydropterin. 7,8-Dihydroneopterin <=> Glycolaldehyde + 6-(Hydroxymethyl)-7,8-dihydropterin (R03504, EC 4.1.2.25). Catalysed by dihydroneopterin aldolase / 2-amino-4-hydroxy-6-hydroxymethyldihydropteridine diphosphokinase / dihydropteroate synthase: GSTUM_00011612001.
8) 6-(Hydroxymethyl)-7,8-dihydropterin <=> 6-Hydroxymethyl-7,8-dihydropterin diphosphate. ATP + 6-(Hydroxymethyl)-7,8-dihydropterin <=> AMP + 6-Hydroxymethyl-7,8-dihydropterin diphosphate (R03503, EC 2.7.6.3). Catalysed by dihydroneopterin aldolase / 2-amino-4-hydroxy-6-hydroxymethyldihydropteridine diphosphokinase / dihydropteroate synthase: GSTUM_00011612001.
9) From the product of step 7: 6-(Hydroxymethyl)-7,8-dihydropterin <=> Dihydropteroate. 6-(Hydroxymethyl)-7,8-dihydropterin + 4-Aminobenzoate <=> Dihydropteroate + H2O (R03066, EC 2.5.1.15). Catalysed by dihydroneopterin aldolase / 2-amino-4-hydroxy-6-hydroxymethyldihydropteridine diphosphokinase / dihydropteroate synthase: GSTUM_00011612001.
10) From the product of step 8: 6-Hydroxymethyl-7,8-dihydropterin diphosphate <=> Dihydropteroate. 6-Hydroxymethyl-7,8-dihydropterin diphosphate + 4-Aminobenzoate <=> Diphosphate + Dihydropteroate (R03067, EC 2.5.1.15). Catalysed by dihydroneopterin aldolase / 2-amino-4-hydroxy-6-hydroxymethyldihydropteridine diphosphokinase / dihydropteroate synthase: GSTUM_00011612001.
11) Dihydropteroate <=> Dihydrofolate. ATP + Dihydropteroate + L-Glutamate <=> ADP + Orthophosphate + Dihydrofolate (R02237, EC 6.3.2.12, 6.3.2.17). Catalysed by folylpolyglutamate synthase: GSTUM_00007110001; dihydrofolate synthase: GSTUM_00003931001.
12) Dihydrofolate <=> Tetrahydrofolate. Tetrahydrofolate + NAD+ <=> Dihydrofolate + NADH + H+ (R00936, EC 1.5.1.3). Catalysed by dihydrofolate reductase: GSTUM_00010215001. Alternatively: Tetrahydrofolate + NADP+ <=> Dihydrofolate + NADPH + H+ (R00939, EC 1.5.1.3). Catalysed by dihydrofolate reductase: GSTUM_00010215001.

Leucine degradation, leucine => acetoacetate + acetyl-CoA (module M00036, partly present):
1) L-Leucine <=> 4-Methyl-2-oxopentanoate. L-Leucine + 2-Oxoglutarate <=> 4-Methyl-2-oxopentanoate + L-Glutamate (R01090, EC 2.6.1.42). Catalysed by branched-chain amino acid aminotransferase: GSTUM_00000969001, GSTUM_00003754001, GSTUM_00011000001.
2) 4-Methyl-2-oxopentanoate + Enzyme N6-(lipoyl)lysine => [Dihydrolipoyllysine-residue (2-methylpropanoyl)transferase] S-(3-methylbutanoyl)dihydrolipoyllysine. 4-Methyl-2-oxopentanoate + Thiamin diphosphate <=> 3-Methyl-1-hydroxybutyl-ThPP + CO2 (R07601, EC 1.2.4.4). Catalysed by 2-oxoisovalerate dehydrogenase E1 component subunit alpha: GSTUM_00006975001; 2-oxoisovalerate dehydrogenase E1 component subunit beta: GSTUM_00000127001. Then: 3-Methyl-1-hydroxybutyl-ThPP + Enzyme N6-(lipoyl)lysine <=> [Dihydrolipoyllysine-residue (2-methylpropanoyl)transferase] S-(3-methylbutanoyl)dihydrolipoyllysine + Thiamin diphosphate (R07602, EC 1.2.4.4). Catalysed by 2-oxoisovalerate dehydrogenase E1 component subunit alpha: GSTUM_00006975001; 2-oxoisovalerate dehydrogenase E1 component subunit beta: GSTUM_00000127001.
3) [Dihydrolipoyllysine-residue (2-methylpropanoyl)transferase] S-(3-methylbutanoyl)dihydrolipoyllysine <=> 3-Methylbutanoyl-CoA + Enzyme N6-(dihydrolipoyl)lysine. 3-Methylbutanoyl-CoA + Enzyme N6-(dihydrolipoyl)lysine <=> CoA + [Dihydrolipoyllysine-residue (2-methylpropanoyl)transferase] S-(3-methylbutanoyl)dihydrolipoyllysine (R04097, EC 2.3.1.168). Catalysed by 2-oxoisovalerate dehydrogenase E2 component (dihydrolipoyl transacylase): GSTUM_00003265001.
4) Enzyme N6-(dihydrolipoyl)lysine <=> Enzyme N6-(lipoyl)lysine. Reaction R07618 (GSTUM_00007439001), as in step 6 of module M00009.
5) From the product of step 3: 3-Methylbutanoyl-CoA <=> 3-Methylcrotonyl-CoA. 3-Methylbutanoyl-CoA + FAD <=> 3-Methylcrotonyl-CoA + FADH2 (R04095, EC 1.3.8.4, 1.3.8.7). Catalysed by acyl-CoA dehydrogenase: GSTUM_00001952001, GSTUM_00008282001; isovaleryl-CoA dehydrogenase: GSTUM_00000076001.
6) 3-Methylcrotonyl-CoA <=> 3-Methylglutaconyl-CoA. ATP + 3-Methylcrotonyl-CoA + HCO3- <=> ADP + Orthophosphate + 3-Methylglutaconyl-CoA (R04138, EC 6.4.1.4). Catalysed by 3-methylcrotonyl-CoA carboxylase beta subunit: GSTUM_00000074001.
7) 3-Methylglutaconyl-CoA <=> (S)-3-Hydroxy-3-methylglutaryl-CoA. (S)-3-Hydroxy-3-methylglutaryl-CoA <=> 3-Methylglutaconyl-CoA + H2O (R02085, EC 4.2.1.18). Catalysed by methylglutaconyl-CoA hydratase: GSTUM_00007426001.
8) (S)-3-Hydroxy-3-methylglutaryl-CoA <=> Acetoacetate. (S)-3-Hydroxy-3-methylglutaryl-CoA <=> Acetyl-CoA + Acetoacetate (R01360, EC 4.1.3.4). Catalysed by hydroxymethylglutaryl-CoA lyase: GSTUM_00001066001.

GPI-anchor biosynthesis, core oligosaccharide (module M00065, partly present):
1) 1-Phosphatidyl-D-myo-inositol <=> (GlcNAc)1 (Ino-P)1. UDP-N-acetyl-D-glucosamine + 1-Phosphatidyl-D-myo-inositol <=> UDP + G00143 (R05916, EC 2.4.1.198). Catalysed by phosphatidylinositol N-acetylglucosaminyltransferase subunit A: GSTUM_00011323001; phosphatidylinositol N-acetylglucosaminyltransferase subunit H: GSTUM_00001819001; phosphatidylinositol N-acetylglucosaminyltransferase subunit C: GSTUM_00000034001; phosphatidylinositol N-acetylglucosaminyltransferase subunit Q: GSTUM_00010287001; phosphatidylinositol N-acetylglucosaminyltransferase subunit P: GSTUM_00003165001; dolichol phosphate-mannose biosynthesis regulatory protein: GSTUM_00010446001.
2) (GlcNAc)1 (Ino-P)1 <=> (GlcN)1 (Ino-P)1. G00143 + H2O <=> G00144 + Acetate (R05917, EC 3.5.1.89). Catalysed by N-acetylglucosaminylphosphatidylinositol deacetylase: GSTUM_00007684001.
3) (GlcN)1 (Ino-P)1 <=> (GlcN)1 (Ino(acyl)-P)1. G00144 + Palmitoyl-CoA <=> G00145 + CoA (R05918, EC 2.3.-.-). Catalysed by glucosaminylphosphatidylinositol acyltransferase: GSTUM_00002775001.
4) (GlcN)1 (Ino(acyl)-P)1 <=> (GlcN)1 (Ino(acyl)-P)1 (Man)1. Dolichyl phosphate D-mannose + G00145 <=> Dolichyl phosphate + G00146 (R05919, EC 2.4.1.-). Catalysed by GPI mannosyltransferase 1 subunit M: GSTUM_00003075001.
5) (GlcN)1 (Ino(acyl)-P)1 (Man)1 <=> (GlcN)1 (Ino(acyl)-P)1 (Man)2. G00146 + Dolichyl phosphate D-mannose <=> G13128 + Dolichyl phosphate (R12350, EC 2.4.1.-). Catalysed by GPI mannosyltransferase 2: GSTUM_00003042001.
6) (GlcN)1 (Ino(acyl)-P)1 (Man)2 <=> (GlcN)1 (Ino(acyl)-P)1 (Man)2 (EtN)1 (P)1. G13128 + Phosphatidylethanolamine <=> G00148 + 1,2-Diacyl-sn-glycerol (R12351, EC 2.7.-.-). Catalysed by GPI ethanolamine phosphate transferase 1: GSTUM_00009065001.
7) (GlcN)1 (Ino(acyl)-P)1 (Man)2 (EtN)1 (P)1 <=> (GlcN)1 (Ino(acyl)-P)1 (Man)3 (EtN)1 (P)1. Dolichyl phosphate D-mannose + G00148 <=> Dolichyl phosphate + G00149 (R05922, EC 2.4.1.-). Catalysed by GPI mannosyltransferase 3: GSTUM_00011236001.
